Path2Models BMID000000142540: Lipoic acid metabolism
Organism: Mycobacterium tuberculosis str. Beijing/NITR203
4 reactions and 2 genes.
The model assigns no subsystems; reactions are grouped by the KEGG pathway of their KEGG reaction, so a group may be only a fragment of its pathway. Arrows are two-way because the pipeline did not curate directions.

1. protein N6-(octanoyl)lysine:sulfur sulfurtransferase (MNXR60506_i), EC 2.8.1.8
   2 5'-deoxyadenosine + 2 L-methionine zwitterion + a [lipoyl-carrier protein] N6-lipoyl-L-lysine ⇌ 2 S-adenosyl-L-methionine + Protein N6-(octanoyl)lysine + 2 a sulfur acceptor  (intracellular)
   Genes: J112_11890
   KEGG R07767

2. octanoyl-[acp]:protein N6-octanoyltransferase (MNXR48828_i), EC 2.3.1.181
   apoprotein + octanoyl-[acyl-carrier protein] ⇌ Protein N6-(octanoyl)lysine + holo-[acyl-carrier protein]  (intracellular)
   Genes: J112_11885
   KEGG R07766

3. lipoyl-[acp]:protein N6-lipoyltransferase (MNXR60508_i), EC 2.3.1.181
   holo-[acyl-carrier protein] + a [lipoyl-carrier protein] N6-lipoyl-L-lysine ⇌ Lipoyl-[acp] + apoprotein  (intracellular)
   Genes: J112_11885
   KEGG R07769

4. octanoyl-[acp]:sulfur sulfurtransferase (MNXR60507_i), EC 2.8.1.8
   2 5'-deoxyadenosine + 2 L-methionine zwitterion + Lipoyl-[acp] ⇌ 2 S-adenosyl-L-methionine + 2 a sulfur acceptor + octanoyl-[acyl-carrier protein]  (intracellular)
   Genes: J112_11890
   KEGG R07768

Genes: J112_11890, J112_11885